A KEGG organism pathway
Organism: Campylobacter jejuni subsp. jejuni 81116 (Prokaryotes > Bacteria > Campylobacterota > Campylobacter)
Projected from a reference pathway through KEGG orthologs, so not all of it need apply to this organism.

## Genes
* nth (C8J_0557): endonuclease III [K10773; EC 3.2.2.-, 4.2.99.18]
* ung (C8J_0078): uracil-DNA glycosylase [K03648; EC 3.2.2.27]
* mutY (C8J_1521): A/G-specific adenine glycosylase [K03575; EC 3.2.2.31]
* C8J_0905: DNA polymerase, bacteriophage-type [K21929; EC 3.2.2.27]
* xth (C8J_0232): exodeoxyribonuclease III [K01142; EC 3.1.11.2]
* recJ (C8J_0027): putative single-stranded-DNA-specific exonuclease [K07462; EC 3.1.-.-]
* ligA (C8J_0548): DNA ligase [K01972; EC 6.5.1.2]

The pathway described above: Base excision repair - Campylobacter jejuni subsp. jejuni 81116
KEGG pathway cju03410
Class: Genetic Information Processing > Replication and repair

Base excision repair (BER) is the predominant DNA damage repair pathway for the processing of small base lesions, derived from oxidation and alkylation damages. BER is normally defined as DNA repair initiated by lesion-specific DNA glycosylases and completed by either of the two sub-pathways: short-patch BER where only one nucleotide is replaced and long-patch BER where 2-13 nucleotides are replaced. Each sub-pathway of BER relies on the formation of protein complexes that assemble at the site of the DNA lesion and facilitate repair in a coordinated fashion. This process of complex formation appears to provide an increase in specificity and efficiency to the BER pathway, thereby facilitating the maintenance of genome integrity by preventing the accumulation of highly toxic repair intermediates.
